One subsystem of Model Exported from COBRA Toolbox (hongzhonglu/yeast_GEM_multi_omics_analysis), a genome-scale metabolic model of Saccharomyces cerevisiae S288C: 18 reactions and 20 genes.

1. alcohol acyltransferase (hexanoyl-CoA)
   ethanol + hexanoyl-CoA ⇌ CoA + ethyl hexanoate  (cytoplasm)
   Genes: EHT1 [YBR177C] or EEB1 [YPL095C]
   Note: added for FA ester pathways (PR #190)

2. alcohol acyltransferase (octanoyl-CoA)
   ethanol + octanoyl-CoA ⇌ CoA + ethyl octanoate  (cytoplasm)
   Genes: EHT1 [YBR177C] or EEB1 [YPL095C]
   Note: added for FA ester pathways (PR #190)

3. alcohol acyltransferase (butyryl-CoA)
   ethanol + butanoyl-CoA ⇌ CoA + ethyl butanoate  (cytoplasm)
   Genes: EHT1 [YBR177C] or EEB1 [YPL095C]
   Note: added for FA ester pathways (PR #190)

4. alcohol acyltransferase (decanoyl-CoA)
   ethanol + decanoyl-CoA ⇌ CoA + ethyl decanoate  (cytoplasm)
   Genes: EHT1 [YBR177C] or EEB1 [YPL095C]
   Note: added for FA ester pathways (PR #190)

5. pyruvate decarboxylase (aldedyde-forming)
   2-oxobutanoate + H+ → CO2 + propanal  (cytoplasm)
   Genes: PDC6 [YGR087C] or PDC1 [YLR044C] or PDC5 [YLR134W]
   Note: added for FA ester pathways (PR #190)

6. aldehyde dehydrogenase (1-propanol, NAD)
   H+ + NADH + propanal → NAD + propanol  (cytoplasm)
   Genes: ADH5 [YBR145W] or SFA1 [YDL168W] or ADH1 [YOL086C]
   Note: added for FA ester pathways (PR #190)

7. aldehyde dehydrogenase (1-propanol, NADP)
   H+ + NADPH + propanal → NADP(+) + propanol  (cytoplasm)
   Genes: ADH7 [YCR105W] or YPR1 [YDR368W] or ADH6 [YMR318C]
   Note: added for FA ester pathways (PR #190)

8. aldehyde dehydrogenase
   H2O + NAD + propanal ⇌ H+ + NADH + propionate  (cytoplasm)
   Genes: ALD2 [YMR170C] or ALD3 [YMR169C] or ALD4 [YOR374W]
   Note: added for FA ester pathways (PR #190)

9. 2-oxo acid decarboxylase
   4-methylthio-2-oxobutanoate + H+ ⇌ CO2 + methional  (cytoplasm)
   Genes: ARO9 [YHR137W]
   Note: added for FA ester pathways (PR #190)

10. aldehyde dehydrogenase (methionol, NAD)
   H+ + NADH + methional → NAD + methionol  (cytoplasm)
   Genes: ADH5 [YBR145W] or SFA1 [YDL168W] or ADH1 [YOL086C]
   Note: added for FA ester pathways (PR #190)

11. aldehyde dehydrogenase (methionol, NADP)
   H+ + NADPH + methional → NADP(+) + methionol  (cytoplasm)
   Genes: ADH7 [YCR105W] or YPR1 [YDR368W] or ADH6 [YMR318C]
   Note: added for FA ester pathways (PR #190)

12. pyruvate decarboxylase (hydroxy-phenyl)
   3-(4-hydroxyphenyl)pyruvate + H+ → CO2 + (4-hydroxyphenyl)acetaldehyde  (cytoplasm)
   Genes: PDC6 [YGR087C] or PDC1 [YLR044C] or PDC5 [YLR134W]
   Note: added for FA ester pathways (PR #190)

13. aldehyde dehydrogenase (tyrosol, NAD)
   H+ + NADH + (4-hydroxyphenyl)acetaldehyde → NAD + tyrosol  (cytoplasm)
   Genes: ADH5 [YBR145W] or SFA1 [YDL168W] or ADH1 [YOL086C]
   Note: added for FA ester pathways (PR #190)

14. aldehyde dehydrogenase (tyrosol, NADP)
   H+ + NADPH + (4-hydroxyphenyl)acetaldehyde → NADP(+) + tyrosol  (cytoplasm)
   Genes: ADH7 [YCR105W] or YPR1 [YDR368W] or ADH6 [YMR318C]
   Note: added for FA ester pathways (PR #190)

15. short-chain-fatty-acid-CoA ligase (propionate)
   ATP + CoA + propionate ⇌ AMP + diphosphate + propionyl-CoA  (cytoplasm)
   Genes: FAA1 [YOR317W] or FAA2 [YER015W] or FAA3 [YIL009W] or FAA4 [YMR246W]
   Note: added for FA ester pathways (PR #190)

16. alcohol acyltransferase (propionyl-CoA)
   ethanol + propionyl-CoA ⇌ CoA + ethyl propionate  (cytoplasm)
   Genes: EHT1 [YBR177C] or EEB1 [YPL095C]
   Note: added for FA ester pathways (PR #190)

17. isobutyraldehyde dehydrogenase, c
   H2O + isobutyraldehyde + NAD ⇌ 2 H+ + NADH + isobutyrate  (cytoplasm)
   Genes: ALD4 [YOR374W] or ALD6 [YPL061W]
   Note: Volatile esters and polyphosphate curation (PR #337)

18. 2-methylbutanal dehydrogenase, c
   2-methylbutanal + H2O + NAD ⇌ 2 H+ + NADH + 2-methylbutyrate  (cytoplasm)
   Genes: ALD4 [YOR374W] or ALD6 [YPL061W]
   Note: Volatile esters and polyphosphate curation (PR #337)

Subsystem: Fatty acid ester pathway